One subsystem of AGORA2 Bacillus cereus MC118, a genome-scale metabolic model of Bacillus cereus MC118, version 2.01: 37 reactions and 71 genes.

1. 2-Hydroxy-3-keto-5-methylthiopentenyl-1-phosphate isomerase, EC 5.3.2.5
   2-Hydroxy-3-keto-5-methylthiopentenyl-1-phosphate -> 2,3-diketo-5-methylthio-1-phosphopentane  (cytosol)
   Genes: WP_002160636.1 or II1_RS16940
   MetaNetX MNXR20759

2. Acireductone Synthase (Homo Sapiens)
   2,3-diketo-5-methylthio-1-phosphopentane + Water -> 1,2-Dihydroxy-5-(Methylthio)Pent-1-En-3-One + proton + hydrogenphosphate  (cytosol)
   Genes: WP_002111579.1 or II1_RS16935
   MetaNetX MNXR71471

3. Acireductone Dixoygenase 1 (Homo Sapiens)
   1,2-Dihydroxy-5-(Methylthio)Pent-1-En-3-One + O2 -> 2-keto-4-methylthiobutyrate + Formate + proton  (cytosol)
   Genes: II1_RS16925
   MetaNetX MNXR81721

4. 2-keto-4-methylthiobutyrate transamination, EC 2.6.1.5, 2.6.1.57
   2-keto-4-methylthiobutyrate + L-glutamate -> 2-Oxoglutarate + L-methionine  (cytosol)
   Genes: II1_RS16945
   KEGG R07396; MetaNetX MNXR95923

5. Methionine Adenosyltransferase, EC 2.5.1.6
   ATP + Water + L-methionine -> S-Adenosyl-L-methionine + hydrogenphosphate + Diphosphate  (cytosol)
   Genes: II1_RS27990
   Rhea 21083; KEGG R00177; MetaNetX MNXR101407

6. Methyltransferase, EC 2.1.1.-
   5 Methyltetrahydropteroyltri L glutamate + S-Adenosyl-L-homocysteine + proton <-> S-Adenosyl-L-methionine + Tetrahydropteroyltri L glutamate  (cytosol)
   Genes: II1_RS17110
   MetaNetX MNXR29256

7. S-Adenosyl-L-methionine DNA cytosine-5--methyltransferase
   S-Adenosyl-L-methionine + DNA cytosine -> S-Adenosyl-L-homocysteine + DNA 5-methylcytosine + proton  (cytosol)
   Genes: II1_RS01005
   MetaNetX MNXR59724

8. Adenosylhomocysteinase, EC 3.3.1.1
   S-Adenosyl-L-homocysteine + Water <-> Adenosine + L-homocysteine  (cytosol)
   Genes: WP_002159039.1 or WP_002161398.1 or II1_RS26275 or WP_002107274.1 or WP_002158707.1 or WP_002157917.1 or II1_RS25390 or WP_002158529.1 or II1_RS26975 or II1_RS00450 or WP_002157996.1 or WP_002159488.1 or II1_RS26980 or II1_RS20210
   MetaNetX MNXR578

9. O-Acetyl-L-homoserine acetate-lyase, EC 2.5.1.49
   O-Acetyl-L-homoserine + Reduced thioredoxin + thiosulfate(2-) <-> Acetate + proton + L-homocysteine + Sulfite + Oxidized thioredoxin  (cytosol)
   Genes: II1_RS00440 or II1_RS10620
   MetaNetX MNXR93985

10. cysteine synthase (Thiosulfate), EC 2.5.1.47
   O-Acetyl-L-serine + Reduced thioredoxin + thiosulfate(2-) <-> Acetate + L-cysteine + proton + Sulfite + Oxidized thioredoxin  (cytosol)
   Genes: II1_RS06630 or WP_002111959.1 or II1_RS15595
   MetaNetX MNXR82091

11. Cysteine Desulfhydrase, EC 4.4.1.1
   L-cysteine + Water -> Hydrogen sulfide + Ammonium + Pyruvate  (cytosol)
   Genes: II1_RS00990 or (WP_002160473.1 or WP_002160404.1 or WP_002160044.1 or II1_RS16210 or II1_RS00445)
   MetaNetX MNXR82085

12. O-acetylhomoserine (thiol)-lyase, EC 2.5.1.49
   O-Acetyl-L-homoserine + Hydrogen sulfide -> Acetate + proton + L-homocysteine  (cytosol)
   Genes: 1053218.3.2688.peg
   MetaNetX MNXR30666

13. Cystathionine Beta-Synthase, EC 4.2.1.22
   L-homocysteine + L-serine -> L-cystathionine + Water  (cytosol)
   Genes: 1053218.3.2105_5.peg or 1053218.3.212_8.peg or 1053218.3.3488_5.peg
   Rhea 10115; KEGG R01290; MetaNetX MNXR97019

14. Cystathionine G-Lyase, EC 4.4.1.1
   L-cystathionine + Water -> 2-Oxobutanoate + L-cysteine + Ammonium  (cytosol)
   Genes: II1_RS00990
   Rhea 14008; KEGG R01001; MetaNetX MNXR97012

15. O-Acetyl-L-homoserine succinate-lyase (adding cysteine), EC 2.5.1.48
   O-Acetyl-L-homoserine + L-cysteine -> Acetate + L-cystathionine + proton  (cytosol)
   Genes: 1053218.3.93.peg
   MetaNetX MNXR79604

16. cystathionine b-lyase, EC 4.4.1.8
   L-cystathionine + Water -> L-homocysteine + Ammonium + Pyruvate  (cytosol)
   Genes: 1053218.3.94_18.peg
   MetaNetX MNXR93712

17. Methionine Synthase, EC 2.1.1.13
   5-Methyltetrahydrofolate + L-homocysteine -> proton + L-methionine + 5,6,7,8-Tetrahydrofolate  (cytosol)
   Genes: 1053218.3.91.peg
   Rhea 11175; KEGG R00946; MetaNetX MNXR101481

18. methionine g lyase, EC 4.4.1.11
   Water + L-methionine -> 2-Oxobutanoate + Methanethiol + Ammonium  (cytosol)
   Genes: WP_002161184.1
   MetaNetX MNXR83302

19. L-methionine methanethiol-lyase
   L-methionine <-> 2-Aminobut-2-enoate + Methanethiol  (cytosol)
   Genes: WP_002161184.1

20. L-methionine-S-oxide reductase, reversible, EC 1.8.4.13, 1.8.4.14
   L-Methionine Sulfoxide + Reduced thioredoxin <-> Water + L-methionine + Oxidized thioredoxin  (cytosol)
   Genes: II1_RS24610 or II1_RS06580
   MetaNetX MNXR83306

21. 5 methyltetrahydropteroyltriglutamate homocysteine S methyltransferase, EC 2.1.1.14
   5 Methyltetrahydropteroyltri L glutamate + L-homocysteine -> L-methionine + Tetrahydropteroyltri L glutamate  (cytosol)
   Genes: 1053218.3.814_18.peg
   MetaNetX MNXR7613

22. 3-sulfolactate bisulfite-lyase
   3-Sulfolactate <-> proton + Pyruvate + Sulfite  (cytosol)
   Genes: II1_RS11045 or II1_RS10120 or II1_RS20810

23. 3-Mercaptopyruvate:Cyanide Sulfurtransferase, EC 2.8.1.2
   3-mercaptopyruvate + Sulfite -> Pyruvate + thiosulfate(2-)  (cytosol)
   Genes: II1_RS16545
   Rhea 21743; KEGG R03105

24. O-succinylhomoserine lyase reversible, EC 4.2.99.9
   L-cysteine + O-Succinyl-L-homoserine <-> L-cystathionine + proton + Succinate  (cytosol)
   Genes: II1_RS00440 or WP_002160474.1
   MetaNetX MNXR15065

25. cysteine synthase, EC 2.5.1.47
   O-Acetyl-L-serine + Hydrogen sulfide -> Acetate + L-cysteine + proton  (cytosol)
   Genes: 1053218.3.2105_5.peg or 1053218.3.212_8.peg or 1053218.3.3488_5.peg
   MetaNetX MNXR30965

26. O-succinylhomoserine lyase (H2S), irreversible, EC 4.2.99.9
   Hydrogen sulfide + O-Succinyl-L-homoserine -> proton + L-homocysteine + Succinate  (cytosol)
   Genes: II1_RS10620
   MetaNetX MNXR32404

27. S-adenosylhomocysteine nucleosidase reversible, EC 3.2.2.9
   S-Adenosyl-L-homocysteine + Water <-> Adenine + S-Ribosyl-L-homocysteine  (cytosol)
   Genes: (II1_RS19230 or II1_RS01000 or II1_RS17725 or WP_002161097.1) and (WP_002161705.1 or II1_RS17725 or II1_RS19230 or II1_RS01000)
   MetaNetX MNXR579

28. S-ribosylhomocysteine cleavage enzyme, EC 4.4.1.21
   S-Ribosyl-L-homocysteine -> 4,5-dihydroxy-2,3-pentanedione + L-homocysteine  (cytosol)
   Genes: II1_RS23210
   MetaNetX MNXR4623

29. S-adenosyl-L-methionine:S-adenosyl-L-methionine 3-amino-3-carboxypropyltransferase
   3 S-Adenosyl-L-methionine <-> 3 5-Methylthioadenosine + 4 proton + Nicotianamine  (cytosol)
   Genes: II1_RS06630 or WP_002111959.1 or II1_RS15595

30. homoserine O-trans-acetylase, EC 2.3.1.31
   Acetyl-CoA + L-homoserine <-> O-Acetyl-L-homoserine + Coenzyme A  (cytosol)
   Genes: 1053218.3.3950.peg
   MetaNetX MNXR3046

31. homoserine O-succinyltransferase, EC 2.3.1.46
   L-homoserine + Succinyl-CoA -> Coenzyme A + O-Succinyl-L-homoserine  (cytosol)
   Genes: 1053218.3.2687.peg
   MetaNetX MNXR3051

32. O-succinylhomoserine lyase (elimination)
   Water + O-Succinyl-L-homoserine -> 2-Oxobutanoate + proton + Ammonium + Succinate  (cytosol)
   Genes: WP_002160474.1 or II1_RS00440

33. 3-Mercaptolactate:NAD+ Oxidoreductase, EC 1.1.1.27
   3-Mercaptolactate + Nicotinamide adenine dinucleotide <-> proton + 3-mercaptopyruvate + Nicotinamide adenine dinucleotide - reduced  (cytosol)
   Genes: WP_002012312.1 or II1_RS13515 or II1_RS11385 or WP_002159987.1 or WP_002112560.1 or II1_RS09540
   MetaNetX MNXR69411

34. 3-Mercaptopyruvate Sulfurtransferase, EC 2.8.1.2
   hydrogen cyanide + 3-mercaptopyruvate -> proton + Pyruvate + thiocyanate  (cytosol)
   Genes: II1_RS16545
   KEGG R03106; MetaNetX MNXR101422

35. RE3009C
   Phosphoadenosine phosphosulfate + Reduced thioredoxin -> 2 proton + adenosine 3,5-bismonophosphate(4-) + Sulfite + Oxidized thioredoxin  (cytosol)
   Genes: II1_RS11865 and II1_RS11865
   MetaNetX MNXR83571

36. Serine acetyltransferase (EC 2.3.1.30)
   Acetyl-CoA + L-serine -> O-Acetyl-L-serine + Coenzyme A  (cytosol)
   Genes: 1053218.3.3180_1.peg or 1053218.3.836_3.peg
   MetaNetX MNXR4808

37. L-Serine Ammonia-Lyase Ec:4.3.1.17
   L-serine -> Ammonium + Pyruvate  (cytosol)
   Genes: (II1_RS16415 or II1_RS01945) and (II1_RS01940 or II1_RS16420)
   MetaNetX MNXR84190

Subsystem: Methionine and cysteine metabolism